857099.9 (emmamglass/PATHGENN), a genome-scale metabolic model of Streptococcus mutans OMZ175: subsystems with one or two reactions
The model file names no subsystems; reactions are grouped by the subsystem or pathway that their identifiers have in BiGG, VMH, KEGG or MetaCyc, so a group may be only a fragment of its pathway.
Identifiers like law:LACWKB8_0277 are KEGG genes, often of other species, which seem to stand in for this genome's matching genes.

1. FMNH2:NAD+ oxidoreductase, EC 1.5.1.-, 1.5.1.29, 1.5.1.39
   FMNH2 + NAD <=> FMN + NADH + H+  (cytosol)
   Genes: law:LACWKB8_0277
2. FMN reductase, EC 1.5.1.-, 1.5.1.29, 1.5.1.38
   NADPH + FMN + H+ <=> NADP + FMNH2  (cytosol)
   Genes: ble:BleG1_0419
Subsystem: Butirosin and neomycin biosynthesis

1. Atp:3'-Dephospho-Coa 5-Triphosphoribosyltransferase, EC 2.4.2.52, 2.7.8.25
   ATP + Dephospho-CoA <=> 2'-(5''-triphosphoribosyl)-3'-dephospho-CoA + Adenine  (cytosol)
   Genes: auh:AWM75_07060 or bhan:CGC63_11360 or smu:SMU_1011
Subsystem: citrate lyase activation

1. Acetate Kinase (Ec:2.7.2.1), EC 2.7.2.15
   ATP + Acetate <=> Acetylphosphate + ADP  (cytosol)
   Genes: achr:C2U31_11105 or smu:SMU_1978
2. Acetyl-Coa:Phosphate Acetyltransferase, EC 2.3.1.8
   Phosphate + Acetyl-CoA <=> CoA + Acetylphosphate  (cytosol)
   Genes: smj:SMULJ23_0989
Subsystem: Taurine and hypotaurine metabolism

1. Pyruvate Dehydrogenase, EC 1.2.1.-, 1.2.1.M10, 1.2.4.1
   NAD + CoA + Pyruvate <=> Acetyl-CoA + NADH + CO2  (cytosol)
   Genes: ppd:Ppro_1027 or smj:SMULJ23_0688 or smu:SMU_127 or smu:SMU_1424 or lmu:LBLM1_05095 or smc:SmuNN2025_0117 or smj:SMULJ23_0106 or smj:SMULJ23_0108
Subsystem: pyruvate fermentation to acetate and lactate I

1. R07385, EC 3.1.4.4
   Plasmenylethanolamine + H2O <=> Aminoethanol + 2-Acyl-1-(1-alkenyl)-sn-glycero-3-phosphate + H+  (cytosol)
   Genes: amk:AMBLS11_15450
Subsystem: Ether lipid metabolism

1. ATP:molybdopterin adenylyltransferase, EC 2.7.7.75
   Molybdopterin + ATP <=> 5'-O-{[({[(5aR,8R,9aR)-2-amino-4-oxo-6-sulfanyl-7-sulfido-3,5,5a,8,9a,10-hexahydro-4H-pyrano[3,2-g]pteridin-8-yl]methoxy}phosphinato)oxy]phosphinato}adenosine + PPi  (cytosol)
   Genes: rpne:NCTC8284_03738
2. Adenylyl-Molybdopterin:Molybdate Molybdate Transferase (Amp-Forming), EC 2.10.1.1
   Molybdate + 5'-O-{[({[(5aR,8R,9aR)-2-amino-4-oxo-6-sulfanyl-7-sulfido-3,5,5a,8,9a,10-hexahydro-4H-pyrano[3,2-g]pteridin-8-yl]methoxy}phosphinato)oxy]phosphinato}adenosine + H+ <=> Mo-molybdopterin + H2O + AMP  (cytosol)
   Genes: iva:Isova_2221 or aai:AARI_04680
Subsystem: molybdenum cofactor biosynthesis

1. Transketolase, Putative, EC 2.2.1.1
   D-fructose-6-phosphate + Glyceraldehyde3-phosphate <=> D-Xylulose5-phosphate + D-Erythrose4-phosphate  (cytosol)
   Genes: smc:SmuNN2025_1676 or apv:Apar_0129
2. Sedoheptulose 1,7-Bisphosphate D-Glyceraldehyde-3-Phosphate-Lyase, EC 4.1.2.-, 4.1.2.13
   Glycerone-phosphate + D-Erythrose4-phosphate <=> Sedoheptulose 1,7-bisphosphate  (cytosol)
   Genes: smj:SMULJ23_1477 or smj:SMULJ23_0080
Subsystem: Carbon fixation in photosynthetic organisms

1. acetyl-CoA:demethylphosphinothricin N-acetyltransferase, EC 2.3.1.-, 2.3.1.183
   Demethylphosphinothricin + Acetyl-CoA <=> N-Adpt + CoA + H+  (cytosol)
   Genes: sxi:SXIM_43020
Subsystem: Phosphonate and phosphinate metabolism

1. 3-Hydroxypropionyl-CoA hydro-lyase, EC 4.2.1.116, 4.2.1.17
   3-Hydroxypropanoyl-CoA <=> H2O + Acrylyl-CoA  (cytosol)
   Genes: dex:HWD60_13890
2. Propanoyl-Coa:(Acceptor) 2,3-Oxidoreductase, EC 1.3.99.3
   Acrylyl-CoA + FADH2 => FAD + Propionyl-CoA  (cytosol)
   Genes: bmed:GYM46_11365
Subsystem: beta-Alanine metabolism

1. (R)-Prunasin beta-D-glucohydrolase, EC 3.2.1.118
   H2O + (R)-Prunasin <=> Mandelonitrile + ALPHA-D-GLUCOSE  (cytosol)
   Genes: noa:BKM31_32915
2. amygdalin beta-glucosidase, EC 3.2.1.117
   (R)-Prunasin + ALPHA-D-GLUCOSE <=> (R)-Amygdalin + H2O  (cytosol)
   Genes: noa:BKM31_32915
Subsystem: Cyanoamino acid metabolism

1. Beta-D-Glucosyl-2-Coumarinate Glucohydrolase, EC 3.2.1.21
   beta-D-Glucosyl-2-coumarinate + H2O <=> 2-Coumarinate + beta-D-Glucose  (cytosol)
   Genes: noa:BKM31_32915
2. S-Adenosyl-L-Methionine:Caffeoyl-Coa 3-O-Methyltransferase, EC 2.1.1.104
   5-Hydroxyferuloyl-CoA + S-Adenosyl-L-methionine <=> Sinapoyl-CoA + S-Adenosyl-homocysteine + H+  (cytosol)
   Genes: fnu:FN0314
Subsystem: Phenylpropanoid biosynthesis

1. Glutathione: 15-HPETE oxidoreductase, EC 1.11.1.9
   15(S)-HPETE + 2 GSH => 15(S)-HETE + H2O + Oxidized glutathione  (cytosol)
   Genes: bpf:BpOF4_10360
2. Glutathione: 5-HPETE oxidoreductase, EC 1.11.1.9
   5(S)-HPETE + 2 GSH => 5-HETE + H2O + Oxidized glutathione  (cytosol)
   Genes: bpf:BpOF4_10360
Subsystem: Arachidonic acid metabolism

1. N-(5-Amino-5-Carboxypentanoyl)-L-Cysteinyl-D-Valine Synthase, EC 6.3.2.26
   H2O + 3 ATP + L-Cysteine + L-Valine + L-2-Aminoadipate => ACV + 3 PPi + 3 AMP + 6 H+  (cytosol)
   Genes: aab:A4R43_03220
Subsystem: Penicillin and cephalosporin biosynthesis

1. Acrylamidase, EC 3.5.1.4
   Acrylamide + H2O => Acrylate + NH3  (cytosol)
   Genes: smut:SMUGS5_05405 or lagg:B0E33_10030 or fbt:D770_25305 or vei:Veis_0353
2. rxn03704, EC 1.13.11.2
   3-Vinylcatechol + O2 => 2-Hydroxy-6-oxoocta-2,4,7-trienoate + H+  (cytosol)
   Genes: ecas:ECBG_01523
Subsystem: Styrene degradation

1. Glu-Trna(Gln):L-Glutamine Amido-Ligase(Adp-Forming), EC 6.3.5.7
   Glu-tRNA(Gln) + H2O + ATP + L-Glutamine <=> Gln-tRNA(Gln) + ADP + Phosphate + L-Glutamate + H+  (cytosol)
   Genes: smu:SMU_1821c or smu:SMU_1820c or smc:SmuNN2025_0315
2. Asp-tRNA(Asn):L-glutamine amido-ligase (ADP-forming), EC 6.3.5.6
   Asn-tRNA(Asn) + ADP + Phosphate + L-Glutamate + 2 H+ <=> Asp-tRNA(Asn) + H2O + ATP + L-Glutamine  (cytosol)
   Genes: smu:SMU_1821c or smu:SMU_1820c or smc:SmuNN2025_0315
Subsystem: Aminoacyl-tRNA biosynthesis

1. rxn07486, EC 2.7.1.69
   L-Ascorbate + Protein N-pros-phosphohistidine <=> L-Ascorbate 6-phosphate + Protein histidine  (cytosol)
   Genes: smc:SmuNN2025_1461 or smu:SMU_272 or bcir:C2I06_15950 or smu:SMU_271 or vpn:A21D_03954 or smu:SMU_270 or smj:SMULJ23_1479
2. L-ascorbate 6-phosphate lactonase, EC 3.1.1.-
   H2O + L-Ascorbate 6-phosphate <=> 3-keto-L-gulonate-6-phosphate  (cytosol)
   Genes: smu:SMU_290
Subsystem: Ascorbate and aldarate metabolism

1. GDPmannose:dolichyl-phosphate O-beta-D-mannosyltransferase, EC 2.4.1.83
   GDP-mannose + Dolichyl phosphate + H+ <=> Dolichyl phosphate D-mannose + GDP  (cytosol)
   Genes: tlt:OCC_05049 or mag:amb1082 or twh:TWT_765
Subsystem: N-Glycan biosynthesis

1. S-Adenosyl-L-Methionine:Dtdp-3-Amino-3,4,6-Trideoxy-Alpha-D-Glucopyranose 3-N,N-Dimethyltransferase, EC 2.1.1.234
   dTDP-3-amino-3,4,6-trideoxy-alpha-D-glucose + 2 S-Adenosyl-L-methionine => dTDP-alpha-D-desosamine + 2 S-Adenosyl-homocysteine + 2 H+  (cytosol)
   Genes: sen:SACE_0718
Subsystem: Polyketide sugar unit biosynthesis

1. 1-deoxy-1-imino-D-erythrose 4-phosphate synthase, EC 2.2.1.1
   Aminofructose 6-phosphate + ribose-5-phosphate <=> Iminoerythrose 4-phosphate + Sedoheptulose7-phosphate  (cytosol)
   Genes: smc:SmuNN2025_1676 or apv:Apar_0129
Subsystem: Biosynthesis of ansamycins

1. Udp-N-Acetyl-D-Glucosamine:Undecaprenyl-Phosphate N-Acetyl-D-Glucosamine Phosphotransferase, EC 2.7.8.33
   UDP-N-acetylglucosamine + Undecaprenylphosphate <=> Undecaprenyl diphospho N-acetyl-glucosamine + UMP  (cytosol)
   Genes: smu:SMU_246
Subsystem: enterobacterial common antigen biosynthesis

1. O3-Acetyl-L-serine acetate-lyase (adding hydrogen sulfide), EC 2.5.1.47
   O-Acetyl-L-serine + Selenide <=> Acetate + Selenocysteine  (cytosol)
   Genes: smu:SMU_496
Subsystem: superpathway of seleno-compound metabolism

1. 2-Oxoglutarate dehydrogenase complex, EC 1.2.1.M9, 1.2.4.2, 1.8.1.4
   NAD + CoA + 2-Oxoglutarate <=> NADH + CO2 + Succinyl-CoA  (cytosol)
   Genes: smu:SMU_1424 or smj:SMULJ23_0108
Subsystem: superpathway of cytosolic glycolysis (plants), pyruvate dehydrogenase and TCA cycle

1. 5-fluoromuconolactone lactonohydrolase, EC 3.1.1.45
   5-Fluoromuconolactone + H2O <=> F- + 2 H+ + Maleylacetate  (cytosol)
   Genes: dpg:DESPIGER_0862
2. 4-fluoromuconolactone lactonohydrolase, EC 3.1.1.45
   4-Fluoromuconolactone + H2O <=> 2 H+ + F- + Maleylacetate  (cytosol)
   Genes: dpg:DESPIGER_0862
Subsystem: Fluorobenzoate degradation

1. Dienelactone Hydrolase, EC 3.1.1.45
   2-Chloro-5-methyl-cis-dienelactone + H2O <=> 2-Chloro-5-methylmaleylacetate + H+  (cytosol)
   Genes: dpg:DESPIGER_0862
2. Dienelactone Hydrolase, EC 3.1.1.45
   3-Chloro-2-methylmaleylacetate + H+ => 3-Chloro-2-methyldienelactone + H2O  (cytosol)
   Genes: dpg:DESPIGER_0862
Subsystem: Toluene degradation

1. cis-3-Chloro-2-propene-1-ol:NAD+ oxidoreductase, EC 1.1.1.1
   cis-3-Chloro-2-propene-1-ol + NAD <=> cis-3-Chloroallyl aldehyde + NADH + H+  (cytosol)
   Genes: smc:SmuNN2025_0126 or smc:SmuNN2025_0109 or smu:SMU_1867c or bcz:BCE33L3221 or aff:H3L97_04685
Subsystem: Chloroalkane and chloroalkene degradation

1. Alcohol:Nad+ Oxidoreductase, EC 1.1.1.1
   (2-Naphthyl)methanol + NAD <=> 2-Naphthaldehyde + NADH + H+  (cytosol)
   Genes: smc:SmuNN2025_0126 or smc:SmuNN2025_0109 or smu:SMU_1867c or bcz:BCE33L3221 or aff:H3L97_04685
2. 1-Hydroxymethylnaphthalene:Nad+ Oxidoreductase, EC 1.1.1.1
   1-Naphthalenemethanol + NAD <=> 1-Naphthaldehyde + NADH + H+  (cytosol)
   Genes: smc:SmuNN2025_0126 or smc:SmuNN2025_0109 or smu:SMU_1867c or bcz:BCE33L3221 or aff:H3L97_04685
Subsystem: Naphthalene degradation

1. 3,4-Dihydroxyphenylglycolaldehyde Reductase, EC 1.1.1.1
   3,4-Dihydroxymandelaldehyde + NADH + H+ <=> 3,4-Dihydroxyphenylethyleneglycol + NAD  (cytosol)
   Genes: smc:SmuNN2025_0126 or smc:SmuNN2025_0109 or smu:SMU_1867c or bcz:BCE33L3221 or aff:H3L97_04685
2. 4-Hydroxyphenylpyruvate:oxygen oxidoreductase (decarboxylating), EC 1.2.3.13
   2 p-hydroxyphenylpyruvate + O2 => 2 4-Hydroxyphenylacetate + 2 CO2  (cytosol)
Subsystem: Tyrosine metabolism

1. Propanoyl-Coa:Nadp+ 2-Oxidoreductase, Nucleus, EC 1.3.1.-, 1.3.1.84
   NADP + Propionyl-CoA <=> NADPH + H+ + Acrylyl-CoA  (cytosol)
   Genes: sur:STAUR_8160
Subsystem: Carbon fixation pathways in prokaryotes

1. 2-phosphoglycerate kinase, EC 2.7.2.-
   ATP + 2-Phospho-D-glycerate <=> DPG + ADP + H+  (cytosol)
   Genes: cgw:UR58_C0001G0492
Subsystem: cyclic 2,3-bisphosphoglycerate biosynthesis

1. Retinol Dehydrogenase, EC 1.1.1.1, 1.1.1.105
   Retinol + NAD <=> Retinal + NADH + H+  (cytosol)
   Genes: smc:SmuNN2025_0109 or smu:SMU_1867c or dwd:DSCW_16050 or bcz:BCE33L3221 or aff:H3L97_04685
Subsystem: Retinol metabolism

1. D-Threo-2,4-Diaminopentanoate:Nadp+ Oxidoreductase(Deaminating), EC 1.4.1.12
   2,4-Diaminopentanoate + H2O + NADP <=> 2-Amino-4-oxopentanoate + NADPH + NH3 + H+  (cytosol)
   Genes: smu:SMU_527
2. D-threo-2,4-diaminopentanoate:NAD+ oxidoreductase (deaminating), EC 1.4.1.12
   H2O + NAD + 2,4-Diaminopentanoate <=> NADH + NH3 + H+ + 2-Amino-4-oxopentanoate  (cytosol)
   Genes: smu:SMU_527
Subsystem: D-Arginine and D-ornithine metabolism

1. Carbonic acid hydro-lyase, EC 4.2.1.1
   H+ + H2CO3 <=> H2O + CO2  (cytosol)
   Genes: smu:SMU_1595 or smc:SmuNN2025_1622
Subsystem: cyanate degradation

1. Udp-2,3-Bis(3-Hydroxytetradecanoyl)Glucosamine:2,3-Bis-(3-Hydroxytetradecanoyl)-Alpha-D-Glucosaminyl-1-Phosphate 2,3-Bis(3-Hydroxytetradecanoyl)-Glucosaminyltransferase, EC 2.4.1.182
   UDP-2,3-bis(3-hydroxytetradecanoyl)glucosamine + Lipid X <=> Lipid A disaccharide + UDP  (cytosol)
   Genes: bacc:BRDCF_p905
2. CTP:3-deoxy-D-manno-octulosonate cytidylyltransferase, EC 2.7.7.38
   KDO + CTP => CMP-KDO + PPi + H+  (cytosol)
   Genes: lyj:FKV23_08795
Subsystem: Lipopolysaccharide biosynthesis

1. 4-isopropenyl-7-methyloxepan-2-one lactonohydrolase, EC 3.1.1.83
   (4S,7R)-4-Isopropenyl-7-methyl-2-oxo-oxepanone + H2O => (3S)-6-Hydroxy-3-isopropenyl-heptanoate + H+  (cytosol)
   Genes: lmoi:VV02_16325 or lmoi:VV02_08280
Subsystem: Limonene and pinene degradation

1. epsilon-Caprolactone lactonohydrolase, EC 3.1.1.-, 3.1.1.17
   2-Oxepanone + H2O => 6-Hydroxyhexanoate + H+  (cytosol)
   Genes: lmoi:VV02_16325 or lmoi:VV02_08280
2. N-cyclohexylformamide hydro-lyase, EC 4.2.1.103
   N-Cyclohexylformamide + H+ <=> Cyclohexyl isocyanide + H2O  (cytosol)
   Genes: asui:ASUIS_1800
Subsystem: Caprolactam degradation

1. Isochorismate Pyruvate-Lyase (Salicylate-Forming), EC 4.2.99.21
   Isochorismate => SALC + Pyruvate  (cytosol)
   Genes: smut:SMUGS5_02330
Subsystem: Biosynthesis of siderophore group nonribosomal peptides

1. Atech2, EC 4.2.1.119, 4.2.1.17, 4.2.1.55
   3-Hydroxybutanoyl-CoA <=> H2O + Crotonyl-CoA  (cytosol)
   Genes: dex:HWD60_13890
Subsystem: unsaturated, even numbered fatty acid beta-oxidation

1. Digalactosylceramide galactohydrolase, EC 3.2.1.22
   Digalactosylceramide + H2O <=> beta D-Galactose + Cerebroside  (cytosol)
   Genes: smut:SMUGS5_03905
2. Sulfatide sulfohydrolase, EC 3.1.6.1, 3.1.6.8
   Sulfatide + H2O <=> Sulfate + H+ + Cerebroside  (cytosol)
   Genes: vir:X953_15095
Subsystem: Sphingolipid metabolism

1. Estrone 3-sulfate sulfohydrolase, EC 3.1.6.1, 3.1.6.2
   Estrone 3-sulfate + H2O => Estrone + Sulfate + H+  (cytosol)
   Genes: vir:X953_15095
Subsystem: Steroid hormone biosynthesis

1. Cholesterol:Nad+ 3-Oxidoreductase, EC 1.1.1.145, 5.3.3.1
   Cholesterol + NAD <=> Cholestenone + NADH + H+  (cytosol)
   Genes: mhas:MHAS_03213
Subsystem: Steroid degradation

1. Hydroxymethylglutaryl Coa Synthase, Mitochondrial, EC 2.3.3.10, 4.1.3.5
   Acetoacetyl-CoA + H2O + Acetyl-CoA => CoA + H+ + HMG-CoA  (cytosol)
   Genes: smu:SMU_943c
Subsystem: Synthesis and degradation of ketone bodies

1. N-Acetyl-D-galactosaminyl-(N-acetylneuraminyl)-D-galactosyl-D- glucosylceramide N-acetylhexosaminohydrolase, EC 3.2.1.52
   GM2 + H2O <=> GM3 + N-Acetyl-beta-D-galactosamine  (cytosol)
   Genes: aswu:HUW51_05890
Subsystem: Glycosphingolipid biosynthesis - ganglio series

1. Phosphoenolpyruvate:glycerone phosphotransferase, EC 2.7.1.121
   Phosphoenolpyruvate + Glycerone => Pyruvate + Glycerone-phosphate  (cytosol)
   Genes: cai:Caci_1098
Subsystem: glycerol degradation V

1. R06113, EC 3.2.1.122, 3.2.1.93
   H2O + Trehalose 6-phosphate <=> beta-D-Glucose + beta-D-Glucose 6-phosphate  (cytosol)
   Genes: smj:SMULJ23_1785
Subsystem: trehalose degradation I (low osmolarity)

1. ATP:lipoate adenylyltransferase, EC 2.7.7.63
   ATP + (R)-Lipoic acid => PPi + Lipoyl-AMP  (cytosol)
   Genes: smu:SMU_131
2. rxn07585, EC 2.7.7.63
   Lipoyl-AMP + Apoprotein <=> Protein N6-(lipoyl)lysine + AMP + 2 H+  (cytosol)
   Genes: smu:SMU_131
Subsystem: Lipoic acid metabolism

1. aryl-ester hydrolase, EC 3.1.1.-, 3.1.1.2
   4-Hydroxyphenylacetate + H2O <=> Acetate + Quinol  (cytosol)
Subsystem: Bisphenol degradation

1. L-Aspartate-4-Semialdehyde Hydro-Lyase (Adding Pyruvate And Cyclizing), EC 4.2.1.52
   Pyruvate + L-Aspartate4-semialdehyde => Dihydrodipicolinate + 2 H2O + H+  (cytosol)
Subsystem: L-lysine biosynthesis I

1. SULFITE-REDUCTASE-FERREDOXIN-RXN, EC 1.8.7.1
   6 Oxidized-ferredoxins + 3 H2O + H2S <=> 6 Reduced-ferredoxins + 6 H+ + Sulfite  (cytosol)
Subsystem: assimilatory sulfate reduction II

1. benzene-1,4-diol synthase, EC 3.5.4.-
   p-Aminophenol + H2O + H+ <=> NH3 + Quinol  (cytosol)
Subsystem: 4-aminophenol degradation

1. Nitrite reductase (NAD(P)H), EC 1.7.1.4
   4 H+ + Nitrite + 3 NADH-P-OR-NOP <=> 2 H2O + NH3 + 3 NAD(P)+  (cytosol)
Subsystem: nitrate reduction V (assimilatory)

1. RXN-9458.ce
   2 Fe2+ [extracellular] <=> 2 Fe2+ [cytosol]
Subsystem: iron reduction and absorption

1. Malonyl-[Acyl-Carrier-Protein] Carboxy-Lyase, EC 2.3.1.-, 2.3.1.41, 4.1.1.-
   Malonyl-acyl-carrierprotein- <=> CO2 + Acetyl-ACP  (cytosol)
Subsystem: superpathway of fatty acid biosynthesis initiation (E. coli)

1. rxn41088_c
   Isobutyryl-CoA + 9 NADPH + 8 H+ + 2 Malonyl-acyl-carrierprotein- <=> (E)-8-methyl-6-nonenoate + 5 H2O + 9 NADP + CoA + 2 ACP  (cytosol)
2. RXN-8926
   3 H2O + H+ + Isobutyryl-CoA + 2 Malonyl-acyl-carrierprotein- <=> 4 O2 + CoA + 2 ACP + (E)-8-methyl-6-nonenoate  (cytosol)
Subsystem: capsaicin biosynthesis

1. rxn41427_c, EC 2.8.1.m
   3 H+ + H2S + L-Aspartate4-semialdehyde + 2 Reduced-ferredoxins <=> H2O + Homocysteine + 2 Oxidized-ferredoxins  (cytosol)
Subsystem: L-methionine biosynthesis IV (archaea)

1. nitrate transport in via nitrite antiport
   Nitrite [extracellular] + Nitrate [extracellular] <=> Nitrite [cytosol] + Nitrate [cytosol]
Subsystem: nitrate reduction I (denitrification)

1. Farnesyl Diphosphate:Isopentenyl Diphosphate Farnesyl Cistransferase, EC 2.5.1.-
   Isopentenyldiphosphate + Farnesyldiphosphate => trans,trans,cis-Geranylgeranyl diphosphate + PPi + H+  (cytosol)
Subsystem: rubber biosynthesis

1. Anthranilate Hydroxylase, EC 1.14.12.1
   O2 + 3 H+ + Anthranilate + NADH-P-OR-NOP <=> CO2 + NH3 + Catechol + NAD(P)+  (cytosol)
Subsystem: indole-3-acetate degradation

1. Udp-N-Acetyl-D-Mannosamine:N-Acetyl-Beta-D-Glucosaminyldiphosphoundecaprenol Beta-1,4-N-Acetylmannosaminyltransferase, EC 2.4.1.187
   Undecaprenyl diphospho N-acetyl-glucosamine + UDP-N-acetyl-D-mannosamine <=> N-Acetyl-beta-D-mannosaminyl-1,4-N-acetyl-D- glucosaminyldiphosphoundecaprenol + UDP  (cytosol)
Subsystem: poly(ribitol phosphate) wall teichoic acid biosynthesis I (B. subtilis)

1. RXN-11126
   2 N5-formyl-N5-hydroxy-L-ornithine + L-2,4-Diaminobutyrate + L-Glutamate + L-Lysine + L-Arginine + 2 L-Serine + L-Tyrosine + 2 L-Threonine <=> ferribactin + 12 H2O  (cytosol)
2. rxn42091_c
   11 ATP + L-Glutamate + L-Lysine + L-Arginine + 2 L-Serine + L-Tyrosine + 2 L-Threonine + L-2,4-Diaminobutyrate + 2 N5-formyl-N5-hydroxy-L-ornithine <=> H2O + 11 PPi + 11 AMP + 22 H+ + ferribactin  (cytosol)
Subsystem: pyoverdine I biosynthesis

1. bifurcating [FeFe] hydrogenase, EC 1.12.1.4
   NAD + 2 H2 + 2 Oxidized-ferredoxins <=> NADH + 3 H+ + 2 Reduced-ferredoxins  (cytosol)
Subsystem: hydrogen production I

1. R09996
   2 NO <=> O2 + N2  (cytosol)
Subsystem: nitrite-dependent anaerobic methane oxidation